One subsystem of AGORA2 Salmonella enterica subsp enterica serovar Enteritidis str P125109, a genome-scale metabolic model of Salmonella enterica subsp enterica serovar Enteritidis str P125109, version 2.01: 23 reactions and 17 genes.

reaction | equation | compartment | EC | gene rule | PMID
Carbamoyl-Phosphate Synthase (Glutamine-Hydrolysing) | 2 ATP + L-glutamine + Water + Bicarbonate → 2 ADP + Carbamoyl phosphate + L-glutamate + 2 proton + hydrogenphosphate | cytosol | 6.3.5.5 | 550537.3.68_4.peg or 550537.3.69_1.peg | -
aspartate carbamoyltransferase | L-aspartate + Carbamoyl phosphate → N-Carbamoyl-L-aspartate + proton + hydrogenphosphate | cytosol | 2.1.3.2 | 550537.3.4472_5.peg | -
Dihydroorotase | (S)-dihydroorotate + Water ⇌ N-Carbamoyl-L-aspartate + proton | cytosol | 3.5.2.3 | 550537.3.2004_6.peg | -
CTP Synthase (Glutamine) | ATP + L-glutamine + Water + UTP → ADP + CTP + L-glutamate + 2 proton + hydrogenphosphate | cytosol | 6.3.4.2 | 550537.3.2974_19.peg | -
dihydoorotic acid dehydrogenase (quinone8) | (S)-dihydroorotate + Ubiquinone-8 → Orotate + Ubiquinol-8 | cytosol | 1.3.5.2 | 550537.3.979_12.peg | -
Orotidine-5-phosphate pyrophosphate phosphoribosyltransferase | Orotate + 5-Phospho-alpha-D-ribose 1-diphosphate → Orotidine 5-phosphate + Diphosphate | cytosol | 2.4.2.10 | 550537.3.3783_13.peg | -
Orotidine-5-Phosphate Decarboxylase | proton + Orotidine 5-phosphate → Carbon dioxide + UMP | cytosol | 4.1.1.23 | 550537.3.1408_14.peg | -
dihydroorotic acid (menaquinone-8) | (S)-dihydroorotate + Menaquinone 8 → Menaquinol 8 + Orotate | cytosol | 1.3.5.2 | 550537.3.979_12.peg | -
Uridine Kinase (ATP:Uridine) | ATP + Uridine → ADP + proton + UMP | cytosol | 2.7.1.213, 2.7.1.48 | SEN_RS11030 | -
cytidine kinase (dCTP:Cytidine) | Cytidine + dCTP → CMP + dCDP + proton | cytosol | 2.7.1.48 | SEN_RS11030 | -
cytidine kinase (dUTP:Cytidine) | Cytidine + dUTP → CMP + dUDP + proton | cytosol | 2.7.1.48 | SEN_RS11030 | -
cytidine kinase (dATP:Cytidine) | Cytidine + dATP → CMP + dADP + proton | cytosol | 2.7.1.48 | SEN_RS11030 | -
cytidine kinase (dGTP:Cytidine) | Cytidine + dGTP → CMP + dGDP + proton | cytosol | 2.7.1.48 | SEN_RS11030 | -
cytidine kinase (dTTP:Cytidine) | Cytidine + dTTP → CMP + dTDP + proton | cytosol | 2.7.1.48 | SEN_RS11030 | -
uridine kinase (GTP:Uridine) | GTP + Uridine → GDP + proton + UMP | cytosol | 2.7.1.48 | SEN_RS11030 | -
uridine kinase (ITP:Uridine) | ITP(3-) + Uridine → proton + IDP(3-) + UMP | cytosol | 2.7.1.48 | SEN_RS11030 | -
uridine kinase (UTP:Uridine) | Uridine + UTP → proton + UDP + UMP | cytosol | 2.7.1.48 | SEN_RS11030 | -
uridine kinase (dCTP:Uridine) | dCTP + Uridine → dCDP + proton + UMP | cytosol | 2.7.1.48 | SEN_RS11030 | -
uridine kinase (dUTP:Uridine) | dUTP + Uridine → dUDP + proton + UMP | cytosol | 2.7.1.48 | SEN_RS11030 | -
uridine kinase (dATP:Uridine) | dATP + Uridine → dADP + proton + UMP | cytosol | 2.7.1.48 | SEN_RS11030 | -
uridine kinase (dGTP:Uridine) | dGTP + Uridine → dGDP + proton + UMP | cytosol | 2.7.1.48 | SEN_RS11030 | -
uridine kinase (dTTP:Uridine) | dTTP + Uridine → dTDP + proton + UMP | cytosol | 2.7.1.48 | SEN_RS11030 | -
yUMP synthetase | alpha-D-Ribose 5-phosphate + uracil ⇌ Water + Pseudouridine 5-phosphate | cytosol | 4.2.1.70 | (SEN_RS12215 and SEN_RS16215) or (SEN_RS00490 and SEN_RS09425 and SEN_RS09680 and SEN_RS13455 and SEN_RS06805 and SEN_RS11530) | -

Genes: 550537.3.4472_5.peg, 550537.3.68_4.peg, 550537.3.69_1.peg, 550537.3.2974_19.peg, 550537.3.979_12.peg, 550537.3.2004_6.peg, 550537.3.1408_14.peg, 550537.3.3783_13.peg, SEN_RS11030, SEN_RS12215, SEN_RS16215, SEN_RS00490, SEN_RS09425, SEN_RS09680, SEN_RS13455, SEN_RS06805, SEN_RS11530

Subsystem: Pyrimidine synthesis